beta-Alanine metabolism in Porphyromonas asaccharolytica (strain ATCC 25260 / DSM 20707 / VPI 4198)
Subsystem of Path2Models BMID000000142008, a genome-scale metabolic model of Porphyromonas asaccharolytica (strain ATCC 25260 / DSM 20707 / VPI 4198). It holds 2 reactions and 4 genes.
The model assigns no subsystems; reactions are grouped by the KEGG pathway of their KEGG reaction, so a group may be only a fragment of its pathway. Arrows are two-way because the pipeline did not curate directions.

- H(+) + diphosphate(3-) + AMP + (R)-pantothenate <=> beta-alanine zwitterion + ATP + (R)-pantoate in the intracellular. (R)-Pantoate:beta-alanine ligase (AMP-forming) (EC 6.3.2.1), encoded by panC or MetaCyc_GJ3V_1647_MONOMER.
- H(+) + L-aspartate(1-) <=> CO(2) + beta-alanine zwitterion in the intracellular. L-aspartate 1-carboxy-lyase (beta-alanine-forming) (EC 4.1.1.11, 4.1.1.15), encoded by panD or MetaCyc_GJ3V_190_MONOMER.

Genes: panC, MetaCyc_GJ3V_1647_MONOMER, panD, MetaCyc_GJ3V_190_MONOMER